One subsystem of Path2Models BMID000000142011, a genome-scale metabolic model of Herbaspirillum seropedicae (strain SmR1): 1 reaction and 1 gene.
The model assigns no subsystems; reactions are grouped by the KEGG pathway of their KEGG reaction, so a group may be only a fragment of its pathway. Arrows are two-way because the pipeline did not curate directions.

1. Linoleoyl-CoA,hydrogen-donor:oxygen oxidoreductase, EC 1.14.19.-, 1.14.19.3
   2 H2O + gamma-linolenate + an oxidized electron acceptor <-> AH2 + linoleate + dioxygen  (intracellular)
   Genes: MetaCyc_GCTT_3195_MONOMER
   KEGG R07063

Subsystem: Linoleic acid metabolism